Propanoate metabolism in Streptococcus suis ST1
Subsystem of Path2Models BMID000000142129, a genome-scale metabolic model of Streptococcus suis ST1. It holds 6 reactions and 10 genes.
The model assigns no subsystems; reactions are grouped by the KEGG pathway of their KEGG reaction, so a group may be only a fragment of its pathway. Arrows are two-way because the pipeline did not curate directions.

1. Acetyl-CoA:acetyl-CoA C-acetyltransferase, EC 2.3.1.16, 2.3.1.9
   CoA + acetoacetyl-CoA(4-) <-> 2 acetyl-CoA(4-)  (intracellular)
   Genes: SSUST1_1519

2. Acetyl-CoA:carbon-dioxide ligase (ADP-forming), EC 6.4.1.2
   H(+) + malonyl-CoA(5-) + ADP + phosphate <-> acetyl-CoA(4-) + ATP + bicarbonate  (intracellular)
   Genes: SSUST1_1678 or SSUST1_1679 or SSUST1_1680 or SSUST1_1682

3. ATP:propanoate phosphotransferase, EC 2.7.2.1, 2.7.2.15
   ATP + propionate <-> propanoyl phosphate + ADP  (intracellular)
   Genes: SSUST1_0147

4. propanoyl-CoA:phosphate propanoyltransferase, EC 2.3.1.8, 2.3.1.n10
   CoA + propanoyl phosphate <-> propionyl-CoA(4-) + phosphate  (intracellular)
   Genes: SSUST1_0884

5. propanoyl-CoA:formate C-propanoyltransferase, EC 2.3.1.54
   formate + propionyl-CoA(4-) <-> CoA + 2-oxobutanoate  (intracellular)
   Genes: SSUST1_0213 or SSUST1_1110

6. 2-Hydroxybutyrate:NAD+ oxidoreductase, EC 1.1.1.27
   H(+) + NADH(2-) + 2-oxobutanoate <-> 2-hydroxybutyrate + NAD(+)  (intracellular)
   Genes: SSUST1_0870

Genes: SSUST1_1519, SSUST1_1678, SSUST1_1679, SSUST1_1680, SSUST1_1682, SSUST1_0884, SSUST1_0213, SSUST1_1110, SSUST1_0147, SSUST1_0870